Biosynthesis of cofactors - Streptomyces boninensis TBRC7755
KEGG pathway sbon01240
Organism: Streptomyces boninensis TBRC7755
Genes are placed on KEGG's reference pathway by orthology. The organism may not use every step.
Only part of this genome's gene assignments is listed here.
Class: Pathway map

Siroheme biosynthesis, glutamyl-tRNA => siroheme (module M00846, partly present)
1) L-Glutamyl-tRNA(Glu) => (S)-4-Amino-5-oxopentanoate. L-Glutamyl-tRNA(Glu) + NADPH + H+ <=> (S)-4-Amino-5-oxopentanoate + tRNA(Glu) + NADP+ (R04109, EC 1.2.1.70). Catalysed by glutamyl-tRNA reductase: hemA (ACNNMR_25530).
2) (S)-4-Amino-5-oxopentanoate => 5-Aminolevulinate. Reaction R02272.
3) 5-Aminolevulinate => Porphobilinogen. 2 5-Aminolevulinate <=> Porphobilinogen + 2 H2O (R00036, EC 4.2.1.24). Catalysed by porphobilinogen synthase: hemB (ACNNMR_25545).
4) Porphobilinogen => Hydroxymethylbilane. Reaction R00084.
5) Hydroxymethylbilane => Uroporphyrinogen III. Reaction R03165.
6) Uroporphyrinogen III => Precorrin 2. 2 S-Adenosyl-L-methionine + Uroporphyrinogen III <=> 2 S-Adenosyl-L-homocysteine + Precorrin 2 (R03194, EC 2.1.1.107). Catalysed by uroporphyrin-III C-methyltransferase / precorrin-2 dehydrogenase / sirohydrochlorin ferrochelatase: cobA (ACNNMR_06120).
7) Precorrin 2 => Sirohydrochlorin. Precorrin 2 + NAD+ <=> Sirohydrochlorin + NADH + H+ (R03947, EC 1.3.1.76). Catalysed by uroporphyrin-III C-methyltransferase / precorrin-2 dehydrogenase / sirohydrochlorin ferrochelatase: cobA.
8) Sirohydrochlorin => Siroheme. Siroheme + 2 H+ <=> Fe2+ + Sirohydrochlorin (R02864, EC 4.99.1.4). Catalysed by uroporphyrin-III C-methyltransferase / precorrin-2 dehydrogenase / sirohydrochlorin ferrochelatase: cobA.

Further reactions
Cobalt-sirohydrochlorin => Cobalt-factor III. Cobalt-sirohydrochlorin + S-Adenosyl-L-methionine <=> Cobalt-factor III + S-Adenosyl-L-homocysteine (R05808, EC 2.1.1.151). Catalysed by precorrin-2/cobalt-factor-2 C20-methyltransferase: cobI (ACNNMR_08300).
Cobalt-factor III => Cobalt-precorrin 4. S-Adenosyl-L-methionine + Cobalt-factor III + Reduced acceptor <=> S-Adenosyl-L-homocysteine + Cobalt-precorrin 4 + Acceptor (R11580, EC 2.1.1.272). Catalysed by cobalt-precorrin 5A hydrolase / cobalt-factor III methyltransferase / precorrin-3B C17-methyltransferase: cobJ (ACNNMR_08320).
Cobalt-precorrin 4 => Cobalt-precorrin 5A. Cobalt-precorrin 4 + S-Adenosyl-L-methionine <=> Cobalt-precorrin 5A + S-Adenosyl-L-homocysteine (R05810, EC 2.1.1.271). Catalysed by precorrin-4/cobalt-precorrin-4 C11-methyltransferase: cobM (ACNNMR_08305).
Cobalt-precorrin 5A => Cobalt-precorrin 5B. Cobalt-precorrin 5A + H2O <=> Cobalt-precorrin 5B + Acetaldehyde (R07772, EC 3.7.1.12). Catalysed by cobalt-precorrin 5A hydrolase / cobalt-factor III methyltransferase / precorrin-3B C17-methyltransferase: cobJ.
Precorrin 2 => Precorrin 3A. S-Adenosyl-L-methionine + Precorrin 2 <=> S-Adenosyl-L-homocysteine + Precorrin 3A + H+ (R03948, EC 2.1.1.130). Catalysed by precorrin-2/cobalt-factor-2 C20-methyltransferase: cobI.
Precorrin 3B => Precorrin 4. S-Adenosyl-L-methionine + Precorrin 3B <=> S-Adenosyl-L-homocysteine + Precorrin 4 (R05180, EC 2.1.1.131). Catalysed by cobalt-precorrin 5A hydrolase / cobalt-factor III methyltransferase / precorrin-3B C17-methyltransferase: cobJ.
Precorrin 4 => Precorrin 5. S-Adenosyl-L-methionine + Precorrin 4 <=> S-Adenosyl-L-homocysteine + Precorrin 5 (R05181, EC 2.1.1.133). Catalysed by precorrin-4/cobalt-precorrin-4 C11-methyltransferase: cobM.
L-Glutamate => L-Glutamyl-tRNA(Glu). tRNA(Glu) + L-Glutamate + ATP <=> L-Glutamyl-tRNA(Glu) + Diphosphate + AMP (R05578, EC 6.1.1.17). Catalysed by glutamyl-tRNA synthetase: gltX (ACNNMR_31680).
Uroporphyrinogen III => Coproporphyrinogen III. Uroporphyrinogen III <=> Coproporphyrinogen III + 4 CO2 (R03197, EC 4.1.1.37). Catalysed by uroporphyrinogen decarboxylase: hemE (ACNNMR_34230).
6-(Hydroxymethyl)-7,8-dihydropterin => Dihydropteroate. 6-(Hydroxymethyl)-7,8-dihydropterin + 4-Aminobenzoate <=> Dihydropteroate + H2O (R03066, EC 2.5.1.15). Catalysed by dihydropteroate synthase: folP (ACNNMR_24440).
6-Hydroxymethyl-7,8-dihydropterin diphosphate => Dihydropteroate. 6-Hydroxymethyl-7,8-dihydropterin diphosphate + 4-Aminobenzoate <=> Diphosphate + Dihydropteroate (R03067, EC 2.5.1.15). Catalysed by dihydropteroate synthase: folP.
2-Oxo-3-hydroxy-4-phosphobutanoate <=> O-Phospho-4-hydroxy-L-threonine. O-Phospho-4-hydroxy-L-threonine + 2-Oxoglutarate <=> 2-Oxo-3-hydroxy-4-phosphobutanoate + L-Glutamate (R05085, EC 2.6.1.52). Catalysed by phosphoserine aminotransferase: serC (ACNNMR_19555).
Pantetheine 4'-phosphate => Dephospho-CoA. ATP + Pantetheine 4'-phosphate <=> Diphosphate + Dephospho-CoA (R03035, EC 2.7.7.3). Catalysed by pantetheine-phosphate adenylyltransferase: coaD (ACNNMR_32220).
L-Glutamine => Carbamoyl phosphate. 2 ATP + L-Glutamine + HCO3- + H2O <=> 2 ADP + Orthophosphate + L-Glutamate + Carbamoyl phosphate (R00575, EC 6.3.5.5). Catalysed by carbamoyl-phosphate synthase large subunit: carB (ACNNMR_05660); carbamoyl-phosphate synthase small subunit: carA (ACNNMR_05665).
Orotate + 5-Phospho-alpha-D-ribose 1-diphosphate => Orotidine 5'-phosphate. Orotidine 5'-phosphate + Diphosphate <=> Orotate + 5-Phospho-alpha-D-ribose 1-diphosphate (R01870, EC 2.4.2.10). Catalysed by orotate phosphoribosyltransferase: pyrE (ACNNMR_23930).
Orotidine 5'-phosphate => UMP. Orotidine 5'-phosphate <=> UMP + CO2 (R00965, EC 4.1.1.23). Catalysed by orotidine-5'-phosphate decarboxylase: pyrF (ACNNMR_05650).
(2S)-Lactyl-2-diphospho-5'-guanosine + 7,8-Didemethyl-8-hydroxy-5-deazariboflavin => Coenzyme F420-0. 7,8-Didemethyl-8-hydroxy-5-deazariboflavin + (2S)-Lactyl-2-diphospho-5'-guanosine <=> Coenzyme F420-0 + GMP (R09398, EC 2.7.8.28). Catalysed by LPPG:FO 2-phospho-L-lactate transferase: cofD (ACNNMR_17080).
Dehypoxanthine futalosine => Cyclic dehypoxanthine futalosine. Dehypoxanthine futalosine + S-Adenosyl-L-methionine <=> Cyclic dehypoxanthine futalosine + 5'-Deoxyadenosine + L-Methionine (R08588, EC 1.21.98.1). Catalysed by cyclic dehypoxanthinyl futalosine synthase: mqnC (ACNNMR_26010).
Iminoaspartate => Quinolinate. Quinolinate + 2 H2O + Orthophosphate <=> Iminoaspartate + Glycerone phosphate (R04292, EC 2.5.1.72). Catalysed by quinolinate synthase: nadA (ACNNMR_10405).
Pantothenate => D-4'-Phosphopantothenate. ATP + Pantothenate <=> ADP + D-4'-Phosphopantothenate (R03018, EC 2.7.1.33). Catalysed by type I pantothenate kinase: coaA (ACNNMR_26865).
GTP => (8S)-3',8-Cyclo-7,8-dihydroguanosine 5'-triphosphate. GTP + S-Adenosyl-L-methionine + Reduced acceptor <=> (8S)-3',8-Cyclo-7,8-dihydroguanosine 5'-triphosphate + 5'-Deoxyadenosine + L-Methionine + Acceptor (R09394, EC 4.1.99.22). Catalysed by GTP 3',8-cyclase: moaA (ACNNMR_07985).
(8S)-3',8-Cyclo-7,8-dihydroguanosine 5'-triphosphate => Precursor Z. (8S)-3',8-Cyclo-7,8-dihydroguanosine 5'-triphosphate + H2O <=> Precursor Z + Diphosphate (R11372, EC 4.6.1.17). Catalysed by cyclic pyranopterin monophosphate synthase: moaC (ACNNMR_18225).
D-Ribose 5-phosphate + D-Glyceraldehyde 3-phosphate + L-Glutamine => Pyridoxal phosphate. D-Ribose 5-phosphate + D-Glyceraldehyde 3-phosphate + L-Glutamine <=> Pyridoxal phosphate + L-Glutamate + 3 H2O + Orthophosphate (R10089, EC 4.3.3.6). Catalysed by pyridoxal 5'-phosphate synthase pdxS subunit: pdxS (ACNNMR_05925).
Phylloquinone => Phylloquinol. Phylloquinone + NADH + H+ <=> Phylloquinol + NAD+ (R03816, EC 1.6.5.2). Catalysed by NAD(P)H dehydrogenase (quinone): wrbA (ACNNMR_20750).
Menaquinone => Menaquinol. Menaquinone + H+ + NADH <=> Menaquinol + NAD+ (R02964, EC 1.6.5.2). Catalysed by NAD(P)H dehydrogenase (quinone): wrbA.
Enzyme N6-(dihydrolipoyl)lysine <=> Enzyme N6-(lipoyl)lysine. Enzyme N6-(dihydrolipoyl)lysine + NAD+ <=> Enzyme N6-(lipoyl)lysine + NADH + H+ (R07618, EC 1.8.1.4). Catalysed by dihydrolipoyl dehydrogenase: lpdA (ACNNMR_10465), lpdA (ACNNMR_21785).
L-Methionine => S-Adenosyl-L-methionine. Orthophosphate + Diphosphate + S-Adenosyl-L-methionine <=> ATP + L-Methionine + H2O (R00177, EC 2.5.1.6). Catalysed by S-adenosylmethionine synthetase: metK (ACNNMR_02245), metK (ACNNMR_05625).

Other genes on the map
folK (ACNNMR_24480): 2-amino-4-hydroxy-6-hydroxymethyldihydropteridine diphosphokinase [K00950; EC 2.7.6.3]
